Path2Models BMID000000141143: Arachidonic acid metabolism
Organism: Salmonella typhimurium (strain LT2 / SGSC1412 / ATCC 700720)
4 reactions and 3 genes.
The model assigns no subsystems; reactions are grouped by the KEGG pathway of their KEGG reaction, so a group may be only a fragment of its pathway. Arrows are two-way because the pipeline did not curate directions.

reaction | equation | compartment | EC | gene rule | PMID
Glutathione: 15-HPETE oxidoreductase | 15(S)-HPETE(1-) + 2 glutathione <=> glutathione disulfide(2-) + H2O + 15(S)-HETE(1-) | intracellular | 1.11.1.9 | btuE [STM1341] | -
Glutathione: 5-HPETE oxidoreductase | 2 glutathione + 5(S)-HPTE <=> glutathione disulfide(2-) + H2O + 5-hydroxy-6E,8Z,11Z,14Z-icosatetraenoate | intracellular | 1.11.1.9 | btuE [STM1341] | -
Phosphatidylcholine 2-acylhydrolase | arachidonate + 1-acylglycerophosphocholine <=> a 1,2-diacyl-sn-glycero-3-phosphocholine + H2O | intracellular | 3.1.1.4 | pldA [STM3957] | -
(5-Glutamyl)-peptide:amino-acid 5-glutamyltransferase | H(+) + an L-amino acid + leukotriene C4 <=> 5-L-glutamyl amino acid + leukotriene D4 | intracellular | 2.3.2.2 | ggt [STM3551] | -

Genes: btuE, pldA, ggt